Organism: Homo sapiens
Category: Metabolic

## Summary
A triglyceride (TG, triacylglycerol, TAG, or triacylglyceride) is an ester derived from glycerol and three fatty acids. Triglycerides are the main constituents of body fat in humans and other animals, as well as vegetable fat. They are also present in the blood to enable the bidirectional transference of adipose fat and blood glucose from the liver, and are a major component of human skin oils. (Wikipedia) De novo biosynthesis of triglycerides is also known as the phosphatidic acid pathway, and it is mainly associated with the liver and adipose tissue. All membrane-localized enzymes are coloured dark green in the image. First, dihydroxyacetone phosphate (or glycerone phosphate) from glycolysis is used by the cytosolic enzyme glycerol-3-phosphate dehydrogenase [NAD(+)] to synthesize sn-glycerol 3-phosphate. Second, the mitochondrial outer membrane enzyme glycerol-3-phosphate acyltransferase esterifies an acyl-group to the sn-1 position of sn-glycerol 3-phosphate to form 1-acyl-sn-glycerol 3-phosphate (lysophosphatidic acid or LPA). The next three steps are localized to the endoplasmic reticulum membrane. The enzyme 1-acyl-sn-glycerol-3-phosphate acyltransferase converts LPA into phosphatidic acid (1,2-diacyl-sn-glycerol 3-phosphate) by esterifying an acyl-group to the sn-2 position of the glycerol backbone. Next, magnesium-dependent phosphatidate phosphatase catalyzes the conversion of phosphatidic acid into diacylglycerol. Last, the enzyme diacylglycerol O-acyltransferase synthesizes triacylglycerol from diacylglycerol and a fatty acyl-CoA.

## Proteins
Glycerol-3-phosphate acyltransferase 1, mitochondrial (GPAM, Q9HCL2); Glycerol-3-phosphate dehydrogenase [NAD(+)], cytoplasmic (GPD1, P21695); 1-acyl-sn-glycerol-3-phosphate acyltransferase alpha (AGPAT1, Q99943); Diacylglycerol O-acyltransferase 1 (DGAT1, O75907); Phosphatidate phosphatase LPIN1 (LPIN1, Q14693)

## Metabolites
Arachidonyl-CoA; Coenzyme A; DG(20:4(5Z,8Z,11Z,14Z)/20:1(11Z)/0:0); Dihydroxyacetone phosphate; Docosahexaenoyl-CoA; Glycerol 3-phosphate; Gondoyl-CoA; Hydrogen Ion; LPA(20:4(5Z,8Z,11Z,14Z)/0:0); NAD; NADH; PA(20:4(5Z,8Z,11Z,14Z)/20:1(11Z)); Phosphate; TG(20:4(5Z,8Z,11Z,14Z)/20:1(11Z)/22:6(4Z,7Z,10Z,13Z,16Z,19Z)); Water

## Steps
1. NADH + Dihydroxyacetone phosphate + Hydrogen Ion => NAD + Glycerol 3-phosphate; catalyst: Glycerol-3-phosphate dehydrogenase [NAD(+)], cytoplasmic (GPD1)
2. Arachidonyl-CoA + Glycerol 3-phosphate => Coenzyme A + LPA(20:4(5Z,8Z,11Z,14Z)/0:0); catalyst: Glycerol-3-phosphate acyltransferase 1, mitochondrial (GPAM)
3. Gondoyl-CoA + LPA(20:4(5Z,8Z,11Z,14Z)/0:0) => Coenzyme A + PA(20:4(5Z,8Z,11Z,14Z)/20:1(11Z)); catalyst: 1-acyl-sn-glycerol-3-phosphate acyltransferase alpha (AGPAT1)
4. Water + PA(20:4(5Z,8Z,11Z,14Z)/20:1(11Z)) => DG(20:4(5Z,8Z,11Z,14Z)/20:1(11Z)/0:0) + Phosphate; catalyst: Phosphatidate phosphatase LPIN1 (LPIN1)
5. Docosahexaenoyl-CoA + DG(20:4(5Z,8Z,11Z,14Z)/20:1(11Z)/0:0) => Coenzyme A + TG(20:4(5Z,8Z,11Z,14Z)/20:1(11Z)/22:6(4Z,7Z,10Z,13Z,16Z,19Z)); catalyst: Diacylglycerol O-acyltransferase 1 (DGAT1)

## Linked pathways
Glycolysis via Dihydroxyacetone phosphate

## References
PMID 18238778, PMID 21873652, PMID 16214399, PMID 8944226, PMID 24549054, PMID 7772607, PMID 14702039, PMID 17974005

Pathway: De Novo Triacylglycerol Biosynthesis TG(20:4(5Z,8Z,11Z,14Z)/20:1(11Z)/22:6(4Z,7Z,10Z,13Z,16Z,19Z)) (SMP0024831, PW025706)